bin74.mdl (vicru93/Community-scale-metabolic-modelling-in-AD): Exchange and demand reactions
Organism: an organism or community that the file does not name
82 reactions.

Boundary reactions, extracellular space, both ways: Gly-Gln; Fe-enterochlin; Fe2+; Adenosine 3-5-bisphosphate; Acetaldehyde; Sulfite; L-Glutamate; L-Proline; D-Lactate; L-alanylglycine; Phosphate; Cu2+; Glycine; Cd2+; Propionate; L-Threonine; S-Adenosyl-L-methionine; Methanol; H+; gly-glu-L; Tetrathionate; Molybdate; Ni2+; Ala-Gln; Gly-Tyr; Ala-His; AMP; L-Aspartate; L-Lysine; met-L-ala-L; Pb; L-Methionine; ala-L-glu-L; MTTL; L-Tryptophan; Co2+; Pyruvate; H2O; K+; Enterobactin; Methanamine; (R)-1,2-Propanediol; gly-asp-L; (CH3)2NH; O2; Acetate; Gly-Leu; Cl-; Hg2+; gly-asn-L; Zn2+; Ala-Leu; H2; ala-L-Thr-L; CO2; Cys-Gly; Heme; Formate; Na+; NH3; HYXN; tungstate; Folate; CoA; Gly-Phe; PPi; gly-pro-L; N2; Gly-Met; BET; Ethanol; BIOT; Methane; fe3; Succinate; L-Glutamine; Gly-Cys; ala-L-asp-L; H2S.
Boundary reactions, cytosol, leaves the system: S-Adenosyl-4-methylthio-2-oxobutanoate; Biomass; glycogen(n-1).